# Carbon fixation pathways in prokaryotes - Bacillus subtilis subsp. natto BEST195
KEGG pathway bso00720
Organism: Bacillus subtilis subsp. natto BEST195 (Prokaryotes > Bacteria > Bacilli > Bacillus)
Derived from the reference map by orthology, which does not show that the pathway is active here.
Class: Metabolism > Energy metabolism

Carbon fixation is an important pathway for autotrophs living in various environments. Plants and cyanobacteria fix CO2 as organic compounds using solar energy mainly by the reductive pentose phosphate cycle (also called Calvin cycle, Calvin-Benson cycle, or Calvin-Benson-Bassham cycle). There are, at least, five additional carbon fixation pathways known to exist in autotrophic bacteria and archaea, which differ in reducing compounds, energy source, and oxygen sensitivity of enzymes. (i) The reductive citric acid cycle (Arnon-Buchanan cycle) is found in microaerophiles and anaerobes, such as green sulfur bacteria. In one complete turn of this cycle, four molecules of CO2 are fixed by the enzymes that are sensitive to oxygen, resulting in the production of one molecule of oxaloacetate, which is itself an intermediate of the cycle. (ii) The reductive acetyl-CoA pathway (Wood-Ljungdahl pathway) is found in strictly anaerobic bacteria and archaea (Proteobacteria, Planctomycetes, Spirochaetes, and Euryarchaeota), some of which are methane-forming. A bifunctional enzyme, carbon monoxide dehydrogenase/acetyl-CoA synthase, catalyzes the reactions from CO2 to CO and from CO2 to a methyl group, and then to generate acetyl-CoA. (iii) The 3-hydroxypropionate bicycle is found in some green non-sulphur bacteria of the family Chloroflexaceae. In one complete turn of this bicycle, three molecules of bicarbonate are converted into one molecule of pyruvate. In addition, this bicycle provides the secondary benefit of useful intermediates for biosynthesis: acetyl-CoA, glyoxylate, and succinyl-CoA. (iv) The hydroxypropionate-hydroxybutyrate cycle is found in aerobic Crenarchaeota, Acidianus, Metallosphaera, and Sulfolobales. Some of the intermediates and the carboxylation reactions are the same as in the 3-hydroxypropionate bicycle. One complete turn of this cycle generates two molecules of acetyl-CoA, one of which is reutilized in the the cycle and the other is removed for cell material biosynthesis. (v) The dicarboxylate-hydroxybutyrate cycle was named after its intermediates: succinate (a kind of dicarboxylate) and hydroxybutyrate. This cycle has been found only in Ignicoccus hospitals, a strictly anaerobic hyperthermophilic archaea. Recent genome study suggests that this cycle may exist in Desulfurococcales (to which Ignicoccus belongs) and Thermoproteales (a taxon close to the origin of archaea). The first half of the cycle, from acetyl-CoA to succinate-CoA, corresponds to the reductive citric acid cycle and the latter half of the cycle, from succinate-CoA to two molecules of acetyl-CoA, corresponds to the hydroxypropionate-hydroxybutyrate cycle.

Phosphate acetyltransferase-acetate kinase pathway, acetyl-CoA => acetate (module M00579, complete in this genome):
1) Acetyl-CoA <=> Acetyl phosphate. Acetyl-CoA + Orthophosphate <=> CoA + Acetyl phosphate (R00230, EC 2.3.1.8). Catalysed by phosphate acetyltransferase: eutD (BSNT_10424).
2) Acetyl phosphate <=> Acetate. ATP + Acetate <=> ADP + Acetyl phosphate (R00315, EC 2.7.2.1). Catalysed by acetate kinase: ackA (BSNT_09362).

Reductive citrate cycle (Arnon-Buchanan cycle) (module M00173, partly present):
1) Acetyl-CoA => Pyruvate. Reaction R01196 or R10866. No gene is listed for this step.
2) Pyruvate => Phosphoenolpyruvate. Reaction R00199 or R00206. No gene is listed for this step.
3) Phosphoenolpyruvate => Oxaloacetate. Reaction R00345. No gene is listed for this step.
* Alternative to steps 2-3: Pyruvate => Oxaloacetate. ATP + Pyruvate + HCO3- <=> ADP + Orthophosphate + Oxaloacetate (R00344, EC 6.4.1.1). Catalysed by pyruvate carboxylase: pycA (BSNT_07992).
4) Oxaloacetate => (S)-Malate. (S)-Malate + NAD+ <=> Oxaloacetate + NADH + H+ (R00342, EC 1.1.1.37). Catalysed by malate dehydrogenase: mdh (BSNT_09333).
5) (S)-Malate <=> Fumarate. (S)-Malate <=> Fumarate + H2O (R01082, EC 4.2.1.2). Catalysed by fumarate hydratase, class II: fumC (BSNT_09026), fumC (BSNT_09811).
6) Fumarate <=> Succinate. Quinone + Succinate <=> Hydroquinone + Fumarate (R02164, EC 1.3.5.1). Catalysed by succinate dehydrogenase flavoprotein subunit: sdhA (BSNT_09263); succinate dehydrogenase iron-sulfur subunit: sdhB (BSNT_09262); succinate dehydrogenase cytochrome b subunit: sdhC (BSNT_09264).
7) Succinate => Succinyl-CoA. ATP + Succinate + CoA <=> ADP + Orthophosphate + Succinyl-CoA (R00405, EC 6.2.1.5). Catalysed by succinyl-CoA synthetase alpha subunit: sucD (BSNT_08121); succinyl-CoA synthetase beta subunit: sucC (BSNT_08120).
8) Succinyl-CoA => 2-Oxoglutarate. Reaction R01197. No gene is listed for this step.
9) 2-Oxoglutarate => Isocitrate. Isocitrate + NADP+ <=> 2-Oxoglutarate + CO2 + NADPH + H+ (R00267, EC 1.1.1.42). Catalysed by isocitrate dehydrogenase: icd (BSNT_09334).
10) Isocitrate => cis-Aconitate. Isocitrate <=> cis-Aconitate + H2O (R01900, EC 4.2.1.3). Catalysed by aconitate hydratase A / 2-methylisocitrate dehydratase: citB (BSNT_08380).
11) cis-Aconitate => Citrate. Citrate <=> cis-Aconitate + H2O (R01325, EC 4.2.1.3). Catalysed by aconitate hydratase A / 2-methylisocitrate dehydratase: citB.
12) Citrate => (3S)-Citryl-CoA. Reaction R01322. No gene is listed for this step.
13) (3S)-Citryl-CoA => Oxaloacetate + Acetyl-CoA. Reaction R00354. No gene is listed for this step.

Further reactions:
* Acetyl-CoA => Malonyl-CoA. ATP + Acetyl-CoA + HCO3- <=> ADP + Orthophosphate + Malonyl-CoA (R00742, EC 6.4.1.2). Catalysed by acetyl-CoA carboxylase, biotin carboxylase subunit: yngH (BSNT_08412), accC (BSNT_08868); acetyl-CoA carboxylase carboxyl transferase subunit alpha: accA (BSNT_09343); acetyl-CoA carboxylase carboxyl transferase subunit beta: accD (BSNT_09344); acetyl-CoA carboxylase biotin carboxyl carrier protein: BSNT_08411, accB (BSNT_08869).
* (S)-Methylmalonyl-CoA => (R)-Methylmalonyl-CoA. (R)-Methylmalonyl-CoA <=> (S)-Methylmalonyl-CoA (R02765, EC 5.1.99.1). Catalysed by methylmalonyl-CoA/ethylmalonyl-CoA epimerase: yqjC (BSNT_08824).
* Acetoacetyl-CoA => Acetyl-CoA. 2 Acetyl-CoA <=> CoA + Acetoacetyl-CoA (R00238, EC 2.3.1.9). Catalysed by acetyl-CoA C-acetyltransferase: yhfS (BSNT_07473), mmgA (BSNT_08849).
* 10-Formyltetrahydrofolate => 5,10-Methenyltetrahydrofolate. 5,10-Methenyltetrahydrofolate + H2O <=> 10-Formyltetrahydrofolate + H+ (R01655, EC 3.5.4.9). Catalysed by methylenetetrahydrofolate dehydrogenase (NADP+) / methenyltetrahydrofolate cyclohydrolase: folD (BSNT_08865).
* 5,10-Methenyltetrahydrofolate => 5,10-Methylenetetrahydrofolate. 5,10-Methylenetetrahydrofolate + NADP+ <=> 5,10-Methenyltetrahydrofolate + NADPH (R01220, EC 1.5.1.5). Catalysed by methylenetetrahydrofolate dehydrogenase (NADP+) / methenyltetrahydrofolate cyclohydrolase: folD.
* Acetate => Acetyl-CoA. ATP + Acetate + CoA <=> AMP + Diphosphate + Acetyl-CoA (R00235, EC 6.2.1.1). Catalysed by acetyl-CoA synthetase: ytcI (BSNT_09372), acsA (BSNT_09387).

Modules complete in this genome:
* Phosphate acetyltransferase-acetate kinase pathway, acetyl-CoA => acetate (M00579)
